Methionine Metabolism in an organism or community that the file does not name
Subsystem of iJSPcarbinolicus (SophiaSantos/DesignOptimizationMicrobialCommunities), a genome-scale metabolic model of an organism or community that the file does not name. It holds 5 reactions and 6 genes.
The model file names no subsystems; reactions are grouped by the subsystem or pathway that their identifiers have in BiGG, VMH, KEGG or MetaCyc, so a group may be only a fragment of its pathway.

1. O-succinylhomoserine lyase (L-cysteine) (SHSL1), EC 2.5.1.48
   cys-L + O-Succinyl-L-homoserine => H+ + cysth-L + Succinate  (cytosol)
   Genes: Pcar_1719

2. Cystathionine b-lyase (CYSTL), EC 4.4.1.8
   cysth-L + H2O => Pyruvate + Ammonium + hcys-L  (cytosol)
   Genes: Pcar_3031

3. Methionine synthase (METS), EC 2.1.1.13
   hcys-L + 5-Methyltetrahydrofolate => H+ + 5,6,7,8-Tetrahydrofolate + met-L  (cytosol)
   Genes: Pcar_2722

4. Methionine adenosyltransferase (METAT), EC 2.5.1.6
   ATP C10H12N5O13P3 + H2O + met-L => S-Adenosyl-L-methionine + Diphosphate + Phosphate  (cytosol)
   Genes: Pcar_0186 or Pcar_1928

5. S-adenosylhomocysteine nucleosidase (AHCYSNS), EC 3.2.2.9
   H2O + S-Adenosyl-L-homocysteine => Adenine + S-Ribosyl-L-homocysteine  (cytosol)
   Genes: Pcar_3117

Genes: Pcar_2722, Pcar_1719, Pcar_0186, Pcar_1928, Pcar_3031, Pcar_3117